One subsystem of mbry_add_from_modelseed_4 (xinlia/BuildGEM), a genome-scale metabolic model of Methylocystis bryophila: 7 reactions.
The model file names no subsystems; reactions are grouped by the subsystem or pathway that their identifiers have in BiGG, VMH, KEGG or MetaCyc, so a group may be only a fragment of its pathway.

1. (S)-3-Hydroxybutanoyl-CoA:NAD+ oxidoreductase, EC 1.1.1.211, 1.1.1.35
   (S)-3-Hydroxybutyryl-CoA + NAD <-> Acetoacetyl-CoA + NADH + H+  (cytosol)

2. Acetyl-CoA:acetyl-CoA C-acetyltransferase, EC 2.3.1.9
   2 Acetyl-CoA <-> CoA + Acetoacetyl-CoA  (cytosol)

3. (S)-3-Hydroxybutanoyl-CoA hydro-lyase, EC 4.2.1.-, 4.2.1.17, 4.2.1.55
   (S)-3-Hydroxybutyryl-CoA <-> Crotonyl-CoA + H2O  (cytosol)

4. Long-chain-fatty-acid:[acyl-carrier-protein] ligase (AMP-forming), EC 6.2.1.20
   Higher fatty acid + ATP + ACP <-> PPi + AMP + H+ + Acyl-[acyl-carrier protein]  (cytosol)

5. (S)-3-Hydroxybutanoyl-CoA 3-epimerase, EC 5.1.2.3
   (S)-3-Hydroxybutyryl-CoA <-> (R)-3-Hydroxybutanoyl-CoA  (cytosol)

6. primary_alcohol:NAD+ oxidoreductase, EC 1.1.1.1, 1.1.1.71
   1-Alcohol + NAD <-> RCHO + NADH + H+  (cytosol)

7. Aldehyde:NAD+ oxidoreductase, EC 1.2.1.3, 1.2.1.5
   H2O + NAD + RCHO <-> Fatty acid + NADH + 2 H+  (cytosol)

Subsystem: Fatty Acid Degradation